One subsystem of PlantCoreMetabolism v2.1.0 (corihart/Thesis_code), a genome-scale metabolic model of an organism or community that the file does not name: 3 reactions.

1. HOMOCYSMETB12-RXN:5-methyltetrahydrofolate--homocysteine S-methyltransferase, EC 2.1.1.13
   5-METHYL-THF + HOMO-CYS → Tetrahydrofolate + L-Methionine  (cytoplasm)

2. CYSTATHIONINE-BETA-LYASE-RXN:Cystathionine β-lyase, EC 4.4.1.8
   H2O + L-CYSTATHIONINE + 0.05 H+ → NH3 + HOMO-CYS + Pyruvate  (plastid)

3. HOMOCYSMETB12-RXN:5-methyltetrahydrofolate--homocysteine S-methyltransferase, EC 2.1.1.13
   5-METHYL-THF + HOMO-CYS → L-Methionine + Tetrahydrofolate  (plastid)

Subsystem: methioninebiosynthesisI